Cysteine and methionine metabolism in Shewanella baltica (strain OS223)
Subsystem of Path2Models BMID000000141996, a genome-scale metabolic model of Shewanella baltica (strain OS223). It holds 45 reactions and 55 genes.
The model assigns no subsystems; reactions are grouped by the KEGG pathway of their KEGG reaction, so a group may be only a fragment of its pathway. Arrows are two-way because the pipeline did not curate directions.

- ATP + L-aspartate(1-) ⇌ 4-phosphonato-L-aspartic acid(2-) + ADP in the intracellular. ATP:L-aspartate 4-phosphotransferase (EC 2.7.2.4), encoded by Sbal223_0565 or Sbal223_1251 or Sbal223_3086 or Sbal223_3658 or MetaCyc_GJ6Y_1283_MONOMER or MetaCyc_GJ6Y_3769_MONOMER.
- H(+) + 4-phosphonato-L-aspartic acid(2-) + NADPH ⇌ L-aspartate 4-semialdehyde + NADP(+) + phosphate in the intracellular. L-Aspartate-4-semialdehyde:NADP+ oxidoreductase (phosphorylating) (EC 1.2.1.11), encoded by Sbal223_1615 or MetaCyc_GJ6Y_1673_MONOMER.
- H(+) + NADH(2-) + L-aspartate 4-semialdehyde ⇌ L-homoserine zwitterion + NAD(+) in the intracellular. L-Homoserine:NAD+ oxidoreductase (EC 1.1.1.3), encoded by Sbal223_0565 or Sbal223_3086.
- H(+) + L-aspartate 4-semialdehyde + NADPH ⇌ L-homoserine zwitterion + NADP(+) in the intracellular. L-homoserine:NADP+ oxidoreductase (EC 1.1.1.3), encoded by Sbal223_0565 or Sbal223_3086 or MetaCyc_GJ6Y_583_MONOMER or MetaCyc_GJ6Y_3189_MONOMER.
- CoA + O-succinyl-L-homoserinate(1-) ⇌ L-homoserine zwitterion + succinyl-CoA(5-) in the intracellular. Succinyl-CoA:L-homoserine O-succinyltransferase (EC 2.3.1.46), encoded by Sbal223_2858.
- CoA + O-acetyl-L-homoserine zwitterion ⇌ acetyl-CoA(4-) + L-homoserine zwitterion in the intracellular. Acetyl-CoA:L-homoserine O-acetyltransferase (EC 2.3.1.31), no gene assigned.
- CoA + O-acetyl-L-serine zwitterion ⇌ acetyl-CoA(4-) + L-serine in the intracellular. acetyl-CoA:L-serine O-acetyltransferase (EC 2.3.1.30), encoded by Sbal223_1959 or MetaCyc_GJ6Y_2036_MONOMER.
- 2-aminoacrylic acid + H2O ⇌ L-serine in the intracellular. L-Serine hydro-lyase (EC 4.3.1.17), encoded by Sbal223_1942.
- H2O + L-cystathionine dizwitterion ⇌ homocysteine zwitterion + L-serine in the intracellular. L-serine hydro-lyase (adding homocysteine; L-cystathionine-forming) (EC 4.2.1.22), encoded by MetaCyc_GJ6Y_1757_MONOMER or MetaCyc_GJ6Y_3401_MONOMER.
- L-methionine zwitterion + (6S)-5,6,7,8-tetrahydrofolate ⇌ homocysteine zwitterion + 5-methyltetrahydrofolate(2-) in the intracellular. 5-Methyltetrahydrofolate:L-homocysteine S-methyltransferase (EC 2.1.1.13, 2.1.1.14), encoded by Sbal223_0995 or Sbal223_1232 or Sbal223_3572 or MetaCyc_GJ6Y_1017_MONOMER.
- H2O + L-cystathionine dizwitterion ⇌ homocysteine zwitterion + NH4(+) + pyruvate in the intracellular. L-cystathionine L-homocysteine-lyase (deaminating; pyruvate-forming) (EC 4.4.1.8), encoded by Sbal223_2452 or MetaCyc_GJ6Y_2542_MONOMER.
- homocysteine zwitterion + 5-methyltetrahydropteroyltri-L-glutamate(4-) ⇌ tetrahydropteroyltri-L-glutamate(4-) + L-methionine zwitterion in the intracellular. 5-Methyltetrahydropteroyltri-L-glutamate:L-homocysteine S-methyltransferase (EC 2.1.1.14), encoded by Sbal223_1232 or Sbal223_3572 or Sbal223_0995 or MetaCyc_GJ6Y_1264_MONOMER or MetaCyc_GJ6Y_3682_MONOMER.
- 4-methylthio-2-oxobutanoate + L-glutamate ⇌ 2-oxoglutarate + L-methionine zwitterion in the intracellular. R07396 (EC 2.6.1.2, 2.6.1.42, 2.6.1.5, 2.6.1.57, 2.6.1.6, 2.6.1.73), encoded by Sbal223_2228.
- 2-oxoglutarate + L-cysteate(1-) ⇌ 3-sulfonatopyruvate(2-) + L-glutamate in the intracellular. L-cysteate:2-oxoglutarate aminotransferase (EC 2.6.1.1), encoded by Sbal223_2063 or MetaCyc_GJ6Y_2140_MONOMER or MetaCyc_GJ6Y_2308_MONOMER.
- 2-oxoglutarate + 3-sulfino-L-alanine ⇌ 3-sulfinyl-pyruvate + L-glutamate in the intracellular. 3-sulfino-L-alanine:2-oxoglutarate aminotransferase (EC 2.6.1.-, 2.6.1.1), encoded by Sbal223_2063.
- 2-oxoglutarate + L-cysteine zwitterion ⇌ 3-mercaptopyruvate + L-glutamate in the intracellular. L-Cysteine:2-oxoglutarate aminotransferase (EC 2.6.1.1, 2.6.1.3), encoded by Sbal223_2063.
- pyruvate + trioxidosulfanidosulfate(1-) ⇌ 3-mercaptopyruvate + HSO(3)(-) in the intracellular. 3-Mercaptopyruvate:cyanide sulfurtransferase (EC 2.8.1.2), encoded by Sbal223_3198.
- 2-oxoglutarate + L-cysteine zwitterion ⇌ 3-mercaptopyruvate + glutamate(1-) in the intracellular. L-cysteine:2-oxoglutarate aminotransferase (EC 2.6.1.1), encoded by Sbal223_2063.
- H(+) + thioredoxin + trioxidosulfanidosulfate(1-) + O-acetyl-L-homoserine zwitterion ⇌ homocysteine zwitterion + thioredoxin disulfide + acetate + HSO(3)(-) in the intracellular. O-acetyl-L-homoserine acetate-lyase (L-homocysteine forming) (EC 2.5.1.49), encoded by Sbal223_0564 or Sbal223_3374.
- acetate + L-cysteine zwitterion ⇌ O-acetyl-L-serine zwitterion + hydrogen sulfide in the intracellular. O3-acetyl-L-serine:hydrogen-sulfide 2-amino-2-carboxyethyltransferase (EC 2.5.1.47, 2.5.1.49, 2.5.1.65, 4.2.99.8), encoded by Sbal223_1699 or Sbal223_2267 or Sbal223_3291 or MetaCyc_GJ6Y_1757_MONOMER or MetaCyc_GJ6Y_3401_MONOMER.
- H(+) + S-sulfo-L-cysteine + acetate ⇌ trioxidosulfanidosulfate(1-) + O-acetyl-L-serine zwitterion in the intracellular. O3-Acetyl-L-serine acetate-lyase (adding hydrogen sulfide) (EC 2.5.1.47, 2.5.1.48), encoded by Sbal223_3291 or MetaCyc_GJ6Y_1757_MONOMER or MetaCyc_GJ6Y_3401_MONOMER.
- O-succinyl-L-homoserinate(1-) + hydrogen sulfide ⇌ homocysteine zwitterion + succinate(2-) in the intracellular. O4-succinyl-L-homoserine:hydrogen sulfide S-(3-amino-3-carboxypropyl)transferase (EC 2.5.1.-, 2.5.1.48, 4.2.99.9), encoded by Sbal223_0564.
- homocysteine zwitterion + (S)-4,5-dihydroxypentane-2,3-dione ⇌ S-(5-deoxy-D-ribos-5-yl)-L-homocysteine zwitterion in the intracellular. S-(5-deoxy-D-ribos-5-yl)-L-homocysteine homocysteine-lyase [(4S)-4,5-dihydroxypentan-2,3-dione-forming] (EC 4.4.1.21), encoded by Sbal223_3368 or MetaCyc_GJ6Y_3478_MONOMER.
- adenine + S-(5-deoxy-D-ribos-5-yl)-L-homocysteine zwitterion ⇌ S-adenosyl-L-homocysteine + H2O in the intracellular. S-Adenosyl-L-homocysteine homocysteinylribohydrolase (EC 3.2.2.9), encoded by Sbal223_3137 or MetaCyc_GJ6Y_3240_MONOMER.
- H(+) + a DNA 5-methylcytosine + S-adenosyl-L-homocysteine ⇌ DNA-Cytosines + S-adenosyl-L-methionine in the intracellular. S-Adenosyl-L-methionine:DNA (cytosine-5-)-methyltransferase (EC 2.1.1.37), encoded by Sbal223_2642.
- H(+) + S-adenosyl-L-methionine ⇌ CO(2) + S-adenosylmethioninaminium in the intracellular. S-adenosyl-L-methionine carboxy-lyase [(5-deoxy-5-adenosyl)(3-aminopropyl)methylsulfonium-forming] (EC 4.1.1.50), encoded by Sbal223_2516 or MetaCyc_GJ6Y_2606_MONOMER.
- H(+) + spermidine(3+) + 5'-S-methyl-5'-thioadenosine ⇌ putrescine + S-adenosylmethioninaminium in the intracellular. S-adenosylmethioninamine:putrescine 3-aminopropyltransferase (EC 2.5.1.16), encoded by Sbal223_0914 or MetaCyc_GJ6Y_937_MONOMER.
- H(+) + 5'-S-methyl-5'-thioadenosine + spermine(4+) ⇌ spermidine(3+) + S-adenosylmethioninaminium in the intracellular. S-adenosylmethioninamine:spermidine 3-aminopropyltransferase (EC 2.5.1.16, 2.5.1.22), encoded by Sbal223_0914 or MetaCyc_GJ6Y_3552_MONOMER.
- H2O + ATP + L-methionine zwitterion ⇌ diphosphate(3-) + S-adenosyl-L-methionine + phosphate in the intracellular. ATP:L-methionine S-adenosyltransferase (EC 2.5.1.6), encoded by Sbal223_3466 or MetaCyc_GJ6Y_3576_MONOMER.
- H(+) + S-adenosyl-L-homocysteine + L-methionine zwitterion ⇌ homocysteine zwitterion + S-adenosyl-L-methionine in the intracellular. S-Adenosyl-L-methionine:L-homocysteine S-methyltransferase (EC 2.1.1.-, 2.1.1.10), encoded by Sbal223_0995 or Sbal223_1232 or Sbal223_3572 or MetaCyc_GJ6Y_1264_MONOMER or MetaCyc_GJ6Y_1315_MONOMER or MetaCyc_GJ6Y_3682_MONOMER.
- O-acetyl-L-homoserine zwitterion + hydrogen sulfide ⇌ homocysteine zwitterion + acetate in the intracellular. O-acetyl-L-homoserine:hydrogen sulfide S-(3-amino-3-carboxypropyl)transferase (EC 2.5.1.49, 4.2.99.10, 4.2.99.8), encoded by Sbal223_3374 or Sbal223_0564 or MetaCyc_GJ6Y_3484_MONOMER.
- H(+) + acetate + L-cystathionine dizwitterion ⇌ L-cysteine zwitterion + O-acetyl-L-homoserine zwitterion in the intracellular. O-Acetyl-L-homoserine succinate-lyase (adding cysteine) (EC 2.5.1.48, 2.5.1.49, 4.2.99.9), encoded by Sbal223_0564.
- H2O + L-cysteine zwitterion ⇌ H(+) + NH4(+) + pyruvate + hydrogen sulfide in the intracellular. L-Cysteine hydrogen-sulfide-lyase (deaminating; pyruvate-forming) (EC 4.1.99.1, 4.4.1.1, 4.4.1.8), encoded by Sbal223_2452.
- H2O + L-methionine zwitterion ⇌ NH4(+) + 2-oxobutanoate + methanethiol in the intracellular. L-methionine methanethiol-lyase (deaminating;2-oxobutanoate-forming) (EC 4.4.1.11), encoded by Sbal223_0317 or Sbal223_2732 or MetaCyc_GJ6Y_325_MONOMER or MetaCyc_GJ6Y_2831_MONOMER.
- H(+) + H2O + O-succinyl-L-homoserinate(1-) ⇌ 2 H(+) + NH4(+) + 2-oxobutanoate + succinate(2-) in the intracellular. O-Succinyl-L-homoserine succinate-lyase (deaminating; 2-oxobutanoate-forming) (EC 2.5.1.48, 4.2.99.9), encoded by Sbal223_0564 or MetaCyc_GJ6Y_582_MONOMER.
- H2O + L-cystathionine dizwitterion ⇌ NH4(+) + 2-oxobutanoate + L-cysteine zwitterion in the intracellular. L-cystathionine cysteine-lyase (deaminating; 2-oxobutanoate-forming) (EC 4.4.1.1), encoded by MetaCyc_GJ6Y_1757_MONOMER.
- H(+) + succinate(2-) + L-cystathionine dizwitterion ⇌ L-cysteine zwitterion + O-succinyl-L-homoserinate(1-) in the intracellular. O-Succinyl-L-homoserine succinate-lyase (adding cysteine) (EC 2.5.1.48, 4.2.99.9), encoded by Sbal223_0564 or MetaCyc_GJ6Y_582_MONOMER.
- H2O + L-cystine zwitterion ⇌ NH4(+) + pyruvate + 3-disulfanyl-L-alanine zwitterion in the intracellular. L-Cystine L-Cysteine-lyase (deaminating) (EC 4.4.1.1, 4.4.1.8), encoded by Sbal223_2452.
- H2O + dioxygen + L-methionine zwitterion ⇌ NH4(+) + hydrogen peroxide + 4-methylthio-2-oxobutanoate in the intracellular. L-Methionine:oxygen oxidoreductase (deaminating) (EC 1.4.3.2), encoded by Sbal223_2228.
- H(+) + 4-methylthio-2-oxobutanoate + formate ⇌ dioxygen + 1,2-dihydroxy-3-keto-5-methylthiopentene in the intracellular. 1,2-dihydroxy-5-(methylthio)pent-1-en-3-one:oxygen oxidoreductase (formate-forming) (EC 1.13.11.54), no gene assigned.
- H2O + 5-(methylsulfanyl)-2,3-dioxopentyl phosphate(2-) ⇌ H(+) + 1,2-dihydroxy-3-keto-5-methylthiopentene + phosphate in the intracellular. 2-hydroxy-5-(methylthio)-3-oxopent-1-enyl phosphate phosphohydrolase (EC 3.1.3.77, 3.1.3.87), encoded by Sbal223_0088 or MetaCyc_GJ6Y_92_MONOMER.
- homocysteine zwitterion + betaine ⇌ N,N-dimethylglycine zwitterion + L-methionine zwitterion in the intracellular. Trimethylaminoacetate:L-homosysteine S-methyltransferase (EC 2.1.1.5), encoded by Sbal223_0995 or Sbal223_1232 or Sbal223_3572.
- adenine + 5-S-methyl-5-thio-alpha-D-ribofuranose ⇌ 5'-S-methyl-5'-thioadenosine + H2O in the intracellular. Methylthioadenosine methylthioribohydrolase (EC 3.2.2.16, 3.2.2.9), encoded by Sbal223_3137.
- H2O + 5-(methylsulfanyl)-2,3-dioxopentyl phosphate(2-) ⇌ S-methyl-5-thio-D-ribulose 1-phosphate(2-) in the intracellular. S-methyl-5-thio-D-ribulose-1-phosphate hydro-lyase (EC 4.2.1.109), encoded by MetaCyc_GJ6Y_92_MONOMER.
- S-methyl-5-thio-alpha-D-ribose 1-phosphate(2-) ⇌ S-methyl-5-thio-D-ribulose 1-phosphate(2-) in the intracellular. 5-Methylthio-5-deoxy-D-ribose-1-phosphate ketol-isomerase (EC 5.3.1.23), no gene assigned.

Genes: Sbal223_0565, Sbal223_1251, Sbal223_3086, Sbal223_3658, MetaCyc_GJ6Y_1283_MONOMER, MetaCyc_GJ6Y_3769_MONOMER, Sbal223_1615, MetaCyc_GJ6Y_1673_MONOMER, MetaCyc_GJ6Y_583_MONOMER, MetaCyc_GJ6Y_3189_MONOMER, Sbal223_2228, Sbal223_3137, Sbal223_0914, MetaCyc_GJ6Y_937_MONOMER, Sbal223_2516, MetaCyc_GJ6Y_2606_MONOMER, Sbal223_0995, Sbal223_1232, Sbal223_3572, MetaCyc_GJ6Y_1017_MONOMER, Sbal223_2452, MetaCyc_GJ6Y_2542_MONOMER, MetaCyc_GJ6Y_1264_MONOMER, MetaCyc_GJ6Y_3682_MONOMER, Sbal223_3466, MetaCyc_GJ6Y_3576_MONOMER, Sbal223_2642, Sbal223_3368, MetaCyc_GJ6Y_3478_MONOMER, MetaCyc_GJ6Y_3240_MONOMER, Sbal223_0564, Sbal223_0317, Sbal223_2732, MetaCyc_GJ6Y_325_MONOMER, MetaCyc_GJ6Y_2831_MONOMER, Sbal223_0088, MetaCyc_GJ6Y_92_MONOMER, Sbal223_1699, Sbal223_2267, Sbal223_3291, MetaCyc_GJ6Y_1757_MONOMER, MetaCyc_GJ6Y_3401_MONOMER, Sbal223_1959, MetaCyc_GJ6Y_2036_MONOMER, Sbal223_1942, Sbal223_2063, MetaCyc_GJ6Y_2140_MONOMER, MetaCyc_GJ6Y_2308_MONOMER, Sbal223_3198, Sbal223_2858, MetaCyc_GJ6Y_582_MONOMER, Sbal223_3374, MetaCyc_GJ6Y_3484_MONOMER, MetaCyc_GJ6Y_3552_MONOMER, MetaCyc_GJ6Y_1315_MONOMER